Path2Models BMID000000142619: Tyrosine metabolism
Organism: Mycobacterium smegmatis JS623
22 reactions and 24 genes.
The model assigns no subsystems; reactions are grouped by the KEGG pathway of their KEGG reaction, so a group may be only a fragment of its pathway. Arrows are two-way because the pipeline did not curate directions.

1. Succinate-semialdehyde:NADP+ oxidoreductase, EC 1.2.1.16, 1.2.1.79
   2 H(+) + succinate(2-) + NADPH ⇌ 4-oxobutanoate + H2O + NADP(+)  (intracellular)
   Genes: Mycsm_01926 or Mycsm_05295

2. Succinate-semialdehyde:NAD+ oxidoreductase, EC 1.2.1.16, 1.2.1.24
   2 H(+) + NADH(2-) + succinate(2-) ⇌ 4-oxobutanoate + H2O + NAD(+)  (intracellular)
   Genes: Mycsm_01926 or Mycsm_05295

3. 3,4-dihydroxyphenylethyleneglycol:NAD+ oxidoreductase, EC 1.1.1.1
   3,4-dihydroxyphenylethyleneglycol + NAD(+) ⇌ H(+) + NADH(2-) + 3,4-dihydroxymandelaldehyde  (intracellular)
   Genes: Mycsm_00104 or Mycsm_00812 or Mycsm_01089 or Mycsm_01416 or Mycsm_01473 or Mycsm_03293 or Mycsm_05684 or Mycsm_05819

4. 4-[(1R)-2-Amino-1-hydroxyethyl]-1,2-benzenediol:oxygen oxidoreductase(deaminating)(flavin-containing), EC 1.4.3.4
   H(+) + H2O + dioxygen + noradrenaline ⇌ H(+) + NH4(+) + 3,4-dihydroxymandelaldehyde + hydrogen peroxide  (intracellular)
   Genes: Mycsm_01520 or Mycsm_05788 or Mycsm_06308

5. 4-[(1R)-1-Hydroxy-2-(methylamino)ethyl]-1,2-benzenediol:oxygen oxidoreductase(deaminating)(flavin-containing), EC 1.4.3.4
   H2O + R-adrenaline + dioxygen ⇌ 3,4-dihydroxymandelaldehyde + hydrogen peroxide + methylammonium  (intracellular)
   Genes: Mycsm_01520 or Mycsm_05788 or Mycsm_06308

6. L-Metanephrine:oxygen oxidoreductase (deaminating) (flavin-containing), EC 1.4.3.4
   H(+) + H2O + dioxygen + Metanephrine ⇌ H(+) + 3-methoxy-4-hydroxyphenylglycolaldehyde + hydrogen peroxide + methylammonium  (intracellular)
   Genes: Mycsm_01520 or Mycsm_05788 or Mycsm_06308

7. L-Normetanephrine:oxygen oxidoreductase (deaminating) (copper-containing), EC 1.4.3.4
   H2O + dioxygen + L-Normetanephrine ⇌ NH4(+) + 3-methoxy-4-hydroxyphenylglycolaldehyde + hydrogen peroxide  (intracellular)
   Genes: Mycsm_01520 or Mycsm_05788 or Mycsm_06308

8. 4-(2-Aminoethyl)-1,2-benzenediol:oxygen oxidoreductase(deaminating)(flavin-containing), EC 1.4.3.21, 1.4.3.4, 1.4.3.6, 1.4.9.2
   H2O + dopamine + dioxygen ⇌ 3,4-dihydroxyphenylacetaldehyde + NH4(+) + hydrogen peroxide  (intracellular)
   Genes: Mycsm_01520 or Mycsm_05788 or Mycsm_06308 or Mycsm_02367 or Mycsm_03689 or Mycsm_05412

9. 3-Methoxytyramine:oxygen oxidoreductase (deaminating) (copper-containing), EC 1.4.3.4
   H2O + 3-methoxytyramine + dioxygen ⇌ NH4(+) + hydrogen peroxide + (4-hydroxy-3-methoxyphenyl)acetaldehyde  (intracellular)
   Genes: Mycsm_01520 or Mycsm_05788 or Mycsm_06308

10. Tyramine:oxygen oxidoreductase(deaminating)(flavin-containing), EC 1.4.3.21, 1.4.3.22, 1.4.3.4, 1.4.3.6, 1.4.9.2
   H2O + dioxygen + tyramine ⇌ NH4(+) + hydrogen peroxide + (4-hydroxyphenyl)acetaldehyde  (intracellular)
   Genes: Mycsm_01520 or Mycsm_05788 or Mycsm_06308 or Mycsm_02367 or Mycsm_03689 or Mycsm_05412

11. 4-Hydroxyphenylethanol:NAD+ oxidoreductase, EC 1.1.1.1, 1.1.1.90
   H(+) + NADH(2-) + (4-hydroxyphenyl)acetaldehyde ⇌ 2-(4-hydroxyphenyl)ethanol + NAD(+)  (intracellular)
   Genes: Mycsm_04695

12. L-Tyrosine:oxygen oxidoreductase (deaminating), EC 1.4.3.2
   H(+) + H2O + dioxygen + L-tyrosine zwitterion ⇌ H(+) + NH4(+) + 3-(4-hydroxyphenyl)pyruvate + hydrogen peroxide  (intracellular)
   Genes: Mycsm_01057 or Mycsm_02969 or Mycsm_06157

13. L-tyrosine:2-oxoglutarate aminotransferase, EC 2.6.1.1, 2.6.1.5, 2.6.1.57, 2.6.1.9
   2-oxoglutarate + L-tyrosine zwitterion ⇌ 3-(4-hydroxyphenyl)pyruvate + L-glutamate  (intracellular)
   Genes: Mycsm_01057 or Mycsm_02969 or Mycsm_06157

14. L-tyrosine:pyruvate aminotransferase, EC 2.6.1.58
   pyruvate + L-tyrosine zwitterion ⇌ 3-(4-hydroxyphenyl)pyruvate + L-alanine zwitterion  (intracellular)
   Genes: Mycsm_01057 or Mycsm_02969 or Mycsm_06157

15. S-Adenosyl-L-methionine:catechol O-methyltransferase, EC 2.1.1.6
   2 H(+) + S-adenosyl-L-homocysteine + L-Normetanephrine ⇌ H(+) + S-adenosyl-L-methionine + noradrenaline  (intracellular)
   Genes: Mycsm_00623 or Mycsm_03119

16. S-Adenosyl-L-methionine:catechol O-methyltransferase, EC 2.1.1.6
   2 H(+) + S-adenosyl-L-homocysteine + Metanephrine ⇌ H(+) + S-adenosyl-L-methionine + R-adrenaline  (intracellular)
   Genes: Mycsm_00623 or Mycsm_03119

17. S-Adenosyl-L-methionine:catechol O-methyltransferase, EC 2.1.1.6
   2 H(+) + S-adenosyl-L-homocysteine + vanillylmandelate ⇌ H(+) + S-adenosyl-L-methionine + 3,4-dihydroxymandelate  (intracellular)
   Genes: Mycsm_00623 or Mycsm_03119

18. S-Adenosyl-L-methionine:catechol O-methyltransferase, EC 2.1.1.6
   H(+) + S-adenosyl-L-homocysteine + 3-methoxy-4-hydroxyphenylglycol ⇌ S-adenosyl-L-methionine + 3,4-dihydroxyphenylethyleneglycol  (intracellular)
   Genes: Mycsm_00623 or Mycsm_03119

19. S-Adenosyl-L-methionine:catechol O-methyltransferase, EC 2.1.1.6
   H(+) + S-adenosyl-L-homocysteine + homovanillate ⇌ S-adenosyl-L-methionine + (3,4-dihydroxyphenyl)acetate  (intracellular)
   Genes: Mycsm_00623 or Mycsm_03119

20. S-Adenosyl-L-methionine:catechol O-methyltransferase, EC 2.1.1.6
   H(+) + S-adenosyl-L-homocysteine + 3-methoxytyramine ⇌ S-adenosyl-L-methionine + dopamine  (intracellular)
   Genes: Mycsm_00623 or Mycsm_03119

21. Gentisate:oxygen 1,2-oxidoreductase (decyclizing), EC 1.13.11.4
   H(+) + 3-maleylpyruvate ⇌ dioxygen + 2,5-dihydroxybenzoate  (intracellular)
   Genes: Mycsm_01818

22. Homogentisate:oxygen 1,2-oxidoreductase (decyclizing), EC 1.13.11.5
   H(+) + 4-maleylacetoacetate ⇌ homogentisate + dioxygen  (intracellular)
   Genes: Mycsm_01559